Metabolic pathways - Bifidobacterium bifidum PRL2010 (part 2 of 4)
KEGG pathway bbp01100
Organism: Bifidobacterium bifidum PRL2010 (Prokaryotes > Bacteria > Actinomycetota > Bifidobacterium)
The steps and any description are KEGG's general ones. This genome's genes are matched to them by orthology.

Proline biosynthesis, glutamate => proline (module M00015, complete in this genome)
(3) L-Glutamate 5-semialdehyde <=> (S)-1-Pyrroline-5-carboxylate. L-Glutamate 5-semialdehyde <=> (S)-1-Pyrroline-5-carboxylate + H2O (R03314). Non-enzymatic.
(4) (S)-1-Pyrroline-5-carboxylate <=> L-Proline. L-Proline + NADP+ <=> (S)-1-Pyrroline-5-carboxylate + NADPH + H+ (R01251, EC 1.5.1.2). Catalysed by pyrroline-5-carboxylate reductase: proC (BBPR_1205).

Arginine biosynthesis, ornithine => arginine (module M00844, complete in this genome)
(1) Carbamoyl phosphate + L-Ornithine <=> L-Citrulline. Carbamoyl phosphate + L-Ornithine <=> Orthophosphate + L-Citrulline (R01398, EC 2.1.3.3). Catalysed by ornithine carbamoyltransferase: argF (BBPR_1157).
(2) L-Citrulline + L-Aspartate <=> N-(L-Arginino)succinate. ATP + L-Citrulline + L-Aspartate <=> AMP + Diphosphate + N-(L-Arginino)succinate (R01954, EC 6.3.4.5). Catalysed by argininosuccinate synthase: argG (BBPR_1155).
(3) N-(L-Arginino)succinate <=> L-Arginine + Fumarate. N-(L-Arginino)succinate <=> Fumarate + L-Arginine (R01086, EC 4.3.2.1). Catalysed by argininosuccinate lyase: argH (BBPR_1148).

Phosphate acetyltransferase-acetate kinase pathway, acetyl-CoA => acetate (module M00579, complete in this genome)
(1) Acetyl-CoA <=> Acetyl phosphate. Acetyl-CoA + Orthophosphate <=> CoA + Acetyl phosphate (R00230, EC 2.3.1.8). Catalysed by phosphate acetyltransferase: pta (BBPR_0759).
(2) Acetyl phosphate <=> Acetate. ATP + Acetate <=> ADP + Acetyl phosphate (R00315, EC 2.7.2.1). Catalysed by acetate kinase: ack (BBPR_0758).

Tetrahydrofolate biosynthesis, GTP => THF (module M00126, partly present)
(1) GTP <=> Formamidopyrimidine nucleoside triphosphate. GTP + H2O <=> Formamidopyrimidine nucleoside triphosphate (R00428, EC 3.5.4.16). Catalysed by GTP cyclohydrolase IA: folE (BBPR_1444).
(2) Formamidopyrimidine nucleoside triphosphate <=> 2,5-Diaminopyrimidine nucleoside triphosphate. Formamidopyrimidine nucleoside triphosphate + H2O <=> 2,5-Diaminopyrimidine nucleoside triphosphate + Formate (R05046, EC 3.5.4.16). Catalysed by GTP cyclohydrolase IA: folE.
(3) 2,5-Diaminopyrimidine nucleoside triphosphate <=> 2,5-Diamino-6-(5'-triphosphoryl-3',4'-trihydroxy-2'-oxopentyl)-amino-4-oxopyrimidine (R05048, EC 3.5.4.16). Catalysed by GTP cyclohydrolase IA: folE.
(4) 2,5-Diamino-6-(5'-triphosphoryl-3',4'-trihydroxy-2'-oxopentyl)-amino-4-oxopyrimidine <=> 7,8-Dihydroneopterin 3'-triphosphate. 7,8-Dihydroneopterin 3'-triphosphate + H2O <=> 2,5-Diamino-6-(5'-triphosphoryl-3',4'-trihydroxy-2'-oxopentyl)-amino-4-oxopyrimidine (R04639, EC 3.5.4.16). Catalysed by GTP cyclohydrolase IA: folE.
(5) 7,8-Dihydroneopterin 3'-triphosphate <=> Dihydroneopterin phosphate. Reaction R04638. No gene is listed for this step.
(6) Dihydroneopterin phosphate <=> 7,8-Dihydroneopterin. Reaction R04621. No gene is listed for this step.
- Alternative to steps 5-6: 7,8-Dihydroneopterin 3'-triphosphate <=> 7,8-Dihydroneopterin. 7,8-Dihydroneopterin 3'-triphosphate + 3 H2O <=> 7,8-Dihydroneopterin + 3 Orthophosphate (R04620, EC 3.1.3.1). Catalysed by alkaline phosphatase: BBPR_1800.
(7) 7,8-Dihydroneopterin <=> 6-(Hydroxymethyl)-7,8-dihydropterin. 7,8-Dihydroneopterin <=> Glycolaldehyde + 6-(Hydroxymethyl)-7,8-dihydropterin (R03504, EC 4.1.2.25). Catalysed by dihydroneopterin aldolase / 2-amino-4-hydroxy-6-hydroxymethyldihydropteridine diphosphokinase: sulD (BBPR_1442).
(8) 6-(Hydroxymethyl)-7,8-dihydropterin <=> 6-Hydroxymethyl-7,8-dihydropterin diphosphate. ATP + 6-(Hydroxymethyl)-7,8-dihydropterin <=> AMP + 6-Hydroxymethyl-7,8-dihydropterin diphosphate (R03503, EC 2.7.6.3). Catalysed by dihydroneopterin aldolase / 2-amino-4-hydroxy-6-hydroxymethyldihydropteridine diphosphokinase: sulD.
(9) From the product of step 7: 6-(Hydroxymethyl)-7,8-dihydropterin <=> Dihydropteroate. 6-(Hydroxymethyl)-7,8-dihydropterin + 4-Aminobenzoate <=> Dihydropteroate + H2O (R03066, EC 2.5.1.15). Catalysed by dihydropteroate synthase: folP (BBPR_1443).
(10) From the product of step 8: 6-Hydroxymethyl-7,8-dihydropterin diphosphate <=> Dihydropteroate. 6-Hydroxymethyl-7,8-dihydropterin diphosphate + 4-Aminobenzoate <=> Diphosphate + Dihydropteroate (R03067, EC 2.5.1.15). Catalysed by dihydropteroate synthase: folP.
(11) Dihydropteroate <=> Dihydrofolate. ATP + Dihydropteroate + L-Glutamate <=> ADP + Orthophosphate + Dihydrofolate (R02237, EC 6.3.2.12, 6.3.2.17). Catalysed by dihydrofolate synthase / folylpolyglutamate synthase: folC (BBPR_0575).
(12) Dihydrofolate <=> Tetrahydrofolate. Tetrahydrofolate + NAD+ <=> Dihydrofolate + NADH + H+ (R00936, EC 1.5.1.3). Catalysed by dihydrofolate reductase: dfrA (BBPR_1476). Alternatively: Tetrahydrofolate + NADP+ <=> Dihydrofolate + NADPH + H+ (R00939, EC 1.5.1.3). Catalysed by dihydrofolate reductase: dfrA.

Citrate cycle (TCA cycle, Krebs cycle) (module M00009, partly present)
(1) Acetyl-CoA + Oxaloacetate <=> Citrate. Reaction R00351 (gltA), as in step 1 of module M00010.
(2) Citrate <=> Isocitrate. Reaction R01325 (acn), as in step 2 of module M00010. Then: Reaction R01900 (acn), as in step 2 of module M00010. Alternatively: Reaction R01324 (acn), as in step 2 of module M00010.
(3) Isocitrate <=> 2-Oxoglutarate. Reaction R01899 (icdA), as in step 3 of module M00010. Then: Reaction R00268 (icdA), as in step 3 of module M00010. Alternatively: Reaction R00267 (icdA), as in step 3 of module M00010.
(4) 2-Oxoglutarate + Enzyme N6-(lipoyl)lysine => [Dihydrolipoyllysine-residue succinyltransferase] S-succinyldihydrolipoyllysine. Reaction R00621 then R03316 or R01700. No gene is listed for this step.
(5) [Dihydrolipoyllysine-residue succinyltransferase] S-succinyldihydrolipoyllysine => Succinyl-CoA + Enzyme N6-(dihydrolipoyl)lysine. Reaction R02570. No gene is listed for this step.
(6) Enzyme N6-(dihydrolipoyl)lysine <=> Enzyme N6-(lipoyl)lysine. Enzyme N6-(dihydrolipoyl)lysine + NAD+ <=> Enzyme N6-(lipoyl)lysine + NADH + H+ (R07618, EC 1.8.1.4). Catalysed by dihydrolipoyl dehydrogenase: pdhD (BBPR_0690).
(7) Succinyl-CoA <=> Succinate. ATP + Succinate + CoA <=> ADP + Orthophosphate + Succinyl-CoA (R00405, EC 6.2.1.5). Catalysed by succinyl-CoA synthetase alpha subunit: sucD (BBPR_1008); succinyl-CoA synthetase beta subunit: sucC (BBPR_1009).
(8) Succinate <=> Fumarate. Quinone + Succinate <=> Hydroquinone + Fumarate (R02164, EC 1.3.5.1). Catalysed by succinate dehydrogenase flavoprotein subunit: sdhA (BBPR_1217); succinate dehydrogenase iron-sulfur subunit: sdhB (BBPR_1222).
(9) Fumarate <=> (S)-Malate. Reaction R01082. No gene is listed for this step.
(10) (S)-Malate <=> Oxaloacetate. Reaction R00342 or R00361. No gene is listed for this step.

Reductive pentose phosphate cycle (Calvin cycle) (module M00165, partly present)
(1) CO2 + D-Ribulose 1,5-bisphosphate <=> 3-Phospho-D-glycerate. Reaction R00024. No gene is listed for this step.
(2) 3-Phospho-D-glycerate <=> 3-Phospho-D-glyceroyl phosphate. Reaction R01512 (pgk), as in step 3 of module M00002.
(3) 3-Phospho-D-glyceroyl phosphate <=> D-Glyceraldehyde 3-phosphate. Reaction R01061 (gap), as in step 2 of module M00002.
(4) D-Glyceraldehyde 3-phosphate <=> Glycerone phosphate. Reaction R01015 (tpi), as in step 1 of module M00002.
(5) D-Glyceraldehyde 3-phosphate + Glycerone phosphate <=> D-Fructose 1,6-bisphosphate. D-Fructose 1,6-bisphosphate <=> Glycerone phosphate + D-Glyceraldehyde 3-phosphate (R01068, EC 4.1.2.13). Catalysed by fructose-bisphosphate aldolase, class II: fba (BBPR_0139).
(6) D-Fructose 1,6-bisphosphate <=> D-Fructose 6-phosphate. Reaction R00762. No gene is listed for this step.
(7) D-Fructose 6-phosphate + D-Glyceraldehyde 3-phosphate <=> D-Erythrose 4-phosphate + D-Xylulose 5-phosphate. Reaction R01067 (tkt), as in step 8 of module M00004.
(8) D-Erythrose 4-phosphate + Glycerone phosphate <=> Sedoheptulose 1,7-bisphosphate. Sedoheptulose 1,7-bisphosphate <=> Glycerone phosphate + D-Erythrose 4-phosphate (R01829, EC 4.1.2.13). Catalysed by fructose-bisphosphate aldolase, class II: fba.
(9) From the product of step 7: D-Erythrose 4-phosphate + D-Fructose 6-phosphate <=> Sedoheptulose 7-phosphate + D-Glyceraldehyde 3-phosphate. Reaction R08575 (tal), as in step 7 of module M00004.
(10) From the product of step 8: Sedoheptulose 1,7-bisphosphate <=> Sedoheptulose 7-phosphate. Reaction R01845. No gene is listed for this step.
(11) Sedoheptulose 7-phosphate + D-Glyceraldehyde 3-phosphate <=> D-Ribose 5-phosphate + D-Xylulose 5-phosphate. Reaction R01641 (tkt), as in step 6 of module M00004.
(12) D-Ribose 5-phosphate <=> D-Ribulose 5-phosphate. Reaction R01056 (rpi), as in step 5 of module M00004.
(13) From the product of step 11: D-Xylulose 5-phosphate <=> D-Ribulose 5-phosphate. Reaction R01529 (rpe), as in step 4 of module M00004.
(14) D-Ribulose 5-phosphate <=> D-Ribulose 1,5-bisphosphate. Reaction R01523. No gene is listed for this step.

Histidine biosynthesis, PRPP => histidine (module M00026, partly present)
(1) 5-Phospho-alpha-D-ribose 1-diphosphate <=> 1-(5-Phospho-D-ribosyl)-ATP. 1-(5-Phospho-D-ribosyl)-ATP + Diphosphate <=> ATP + 5-Phospho-alpha-D-ribose 1-diphosphate (R01071, EC 2.4.2.17). Catalysed by ATP phosphoribosyltransferase: hisG (BBPR_0996).
(2) 1-(5-Phospho-D-ribosyl)-ATP <=> Phosphoribosyl-AMP. 1-(5-Phospho-D-ribosyl)-ATP + H2O <=> Phosphoribosyl-AMP + Diphosphate (R04035, EC 3.6.1.31). Catalysed by phosphoribosyl-ATP pyrophosphohydrolase: hisE (BBPR_0997).
(3) Phosphoribosyl-AMP <=> 5-(5-Phospho-D-ribosylaminoformimino)-1-(5-phosphoribosyl)-imidazole-4-carboxamide. Phosphoribosyl-AMP + H2O <=> 5-(5-Phospho-D-ribosylaminoformimino)-1-(5-phosphoribosyl)-imidazole-4-carboxamide (R04037, EC 3.5.4.19). Catalysed by phosphoribosyl-AMP cyclohydrolase: hisI (BBPR_1060).
(4) 5-(5-Phospho-D-ribosylaminoformimino)-1-(5-phosphoribosyl)-imidazole-4-carboxamide <=> N-(5'-Phospho-D-1'-ribulosylformimino)-5-amino-1-(5''-phospho-D-ribosyl)-4-imidazolecarboxamide (R04640, EC 5.3.1.16). Catalysed by phosphoribosyl isomerase A: hisA (BBPR_0529).
(5) N-(5'-Phospho-D-1'-ribulosylformimino)-5-amino-1-(5''-phospho-D-ribosyl)-4-imidazolecarboxamide <=> D-erythro-1-(Imidazol-4-yl)glycerol 3-phosphate. N-(5'-Phospho-D-1'-ribulosylformimino)-5-amino-1-(5''-phospho-D-ribosyl)-4-imidazolecarboxamide + L-Glutamine <=> D-erythro-1-(Imidazol-4-yl)glycerol 3-phosphate + 1-(5'-Phosphoribosyl)-5-amino-4-imidazolecarboxamide + L-Glutamate (R04558, EC 4.3.2.10). Catalysed by imidazole glycerol-phosphate synthase subunit HisF: hisF (BBPR_1061); imidazole glycerol-phosphate synthase subunit HisH: hisH (BBPR_0528).
(6) D-erythro-1-(Imidazol-4-yl)glycerol 3-phosphate <=> 3-(Imidazol-4-yl)-2-oxopropyl phosphate. D-erythro-1-(Imidazol-4-yl)glycerol 3-phosphate <=> 3-(Imidazol-4-yl)-2-oxopropyl phosphate + H2O (R03457, EC 4.2.1.19). Catalysed by imidazoleglycerol-phosphate dehydratase: hisB (BBPR_0526).
(7) 3-(Imidazol-4-yl)-2-oxopropyl phosphate <=> L-Histidinol phosphate. L-Histidinol phosphate + 2-Oxoglutarate <=> 3-(Imidazol-4-yl)-2-oxopropyl phosphate + L-Glutamate (R03243, EC 2.6.1.9). Catalysed by histidinol-phosphate aminotransferase: hisC (BBPR_0525).
(8) L-Histidinol phosphate <=> L-Histidinol. Reaction R03013. No gene is listed for this step.
(9) L-Histidinol <=> L-Histidinal. L-Histidinol + NAD+ <=> L-Histidinal + NADH + H+ (R03012, EC 1.1.1.23). Catalysed by histidinol dehydrogenase: hisD (BBPR_0524).
(10) L-Histidinal <=> L-Histidine. L-Histidinal + H2O + NAD+ <=> L-Histidine + NADH + H+ (R01163, EC 1.1.1.23). Catalysed by histidinol dehydrogenase: hisD.

C5 isoprenoid biosynthesis, non-mevalonate pathway (module M00096, partly present)
(1) D-Glyceraldehyde 3-phosphate + Pyruvate <=> 1-Deoxy-D-xylulose 5-phosphate. Pyruvate + D-Glyceraldehyde 3-phosphate <=> 1-Deoxy-D-xylulose 5-phosphate + CO2 (R05636, EC 2.2.1.7). Catalysed by 1-deoxy-D-xylulose-5-phosphate synthase: dxs (BBPR_1332).
(2) 1-Deoxy-D-xylulose 5-phosphate <=> 2-C-Methyl-D-erythritol 4-phosphate. 2-C-Methyl-D-erythritol 4-phosphate + NADP+ <=> 1-Deoxy-D-xylulose 5-phosphate + NADPH + H+ (R05688, EC 1.1.1.267). Catalysed by 1-deoxy-D-xylulose-5-phosphate reductoisomerase: ispC (BBPR_0505).
(3) 2-C-Methyl-D-erythritol 4-phosphate <=> 4-(Cytidine 5'-diphospho)-2-C-methyl-D-erythritol. 2-C-Methyl-D-erythritol 4-phosphate + CTP <=> 4-(Cytidine 5'-diphospho)-2-C-methyl-D-erythritol + Diphosphate (R05633, EC 2.7.7.60). Catalysed by 2-C-methyl-D-erythritol 4-phosphate cytidylyltransferase: ispD (BBPR_0702), ispD (BBPR_1616).
(4) 4-(Cytidine 5'-diphospho)-2-C-methyl-D-erythritol <=> 2-Phospho-4-(cytidine 5'-diphospho)-2-C-methyl-D-erythritol. 4-(Cytidine 5'-diphospho)-2-C-methyl-D-erythritol + ATP <=> 2-Phospho-4-(cytidine 5'-diphospho)-2-C-methyl-D-erythritol + ADP (R05634, EC 2.7.1.148). Catalysed by 4-diphosphocytidyl-2-C-methyl-D-erythritol kinase: BBPR_1830.
(5) 2-Phospho-4-(cytidine 5'-diphospho)-2-C-methyl-D-erythritol <=> 2-C-Methyl-D-erythritol 2,4-cyclodiphosphate. 2-Phospho-4-(cytidine 5'-diphospho)-2-C-methyl-D-erythritol <=> 2-C-Methyl-D-erythritol 2,4-cyclodiphosphate + CMP (R05637, EC 4.6.1.12). Catalysed by 2-C-methyl-D-erythritol 2,4-cyclodiphosphate synthase: ispF (BBPR_0737).
(6) 2-C-Methyl-D-erythritol 2,4-cyclodiphosphate <=> 1-Hydroxy-2-methyl-2-butenyl 4-diphosphate. 2-C-Methyl-D-erythritol 2,4-cyclodiphosphate + 2 Reduced ferredoxin <=> 1-Hydroxy-2-methyl-2-butenyl 4-diphosphate + H2O + 2 Oxidized ferredoxin (R08689, EC 1.17.7.1). Catalysed by (E)-4-hydroxy-3-methylbut-2-enyl-diphosphate synthase: ispG (BBPR_0507). Alternatively: 1-Hydroxy-2-methyl-2-butenyl 4-diphosphate + H2O + Oxidized flavodoxin <=> 2-C-Methyl-D-erythritol 2,4-cyclodiphosphate + Reduced flavodoxin (R10859, EC 1.17.7.3). Catalysed by (E)-4-hydroxy-3-methylbut-2-enyl-diphosphate synthase: ispG.
(7) 1-Hydroxy-2-methyl-2-butenyl 4-diphosphate <=> Isopentenyl diphosphate. 1-Hydroxy-2-methyl-2-butenyl 4-diphosphate + 2 Reduced ferredoxin + 2 H+ <=> Isopentenyl diphosphate + 2 Oxidized ferredoxin + H2O (R05884, EC 1.17.7.4). Catalysed by 4-hydroxy-3-methylbut-2-en-1-yl diphosphate reductase: ispH (BBPR_0585).
(8) Isopentenyl diphosphate <=> Dimethylallyl diphosphate. Reaction R01123. No gene is listed for this step.

Shikimate pathway, phosphoenolpyruvate + erythrose-4P => chorismate (module M00022, partly present)
(1) Phosphoenolpyruvate + D-Erythrose 4-phosphate <=> 2-Dehydro-3-deoxy-D-arabino-heptonate 7-phosphate. Phosphoenolpyruvate + D-Erythrose 4-phosphate + H2O <=> 2-Dehydro-3-deoxy-D-arabino-heptonate 7-phosphate + Orthophosphate (R01826, EC 2.5.1.54). Catalysed by 3-deoxy-7-phosphoheptulonate synthase: aroG1 (BBPR_1607), aroG2 (BBPR_1610).
(2) 2-Dehydro-3-deoxy-D-arabino-heptonate 7-phosphate <=> 3-Dehydroquinate. 2-Dehydro-3-deoxy-D-arabino-heptonate 7-phosphate <=> 3-Dehydroquinate + Orthophosphate (R03083, EC 4.2.3.4). Catalysed by shikimate kinase / 3-dehydroquinate synthase: aroB (BBPR_0806).
(3) 3-Dehydroquinate <=> 3-Dehydroshikimate. 3-Dehydroquinate <=> 3-Dehydroshikimate + H2O (R03084, EC 4.2.1.10). Catalysed by 3-dehydroquinate dehydratase II: aroQ (BBPR_0807).
(4) 3-Dehydroshikimate <=> Shikimate. Reaction R02413. No gene is listed for this step.
(5) Shikimate <=> Shikimate 3-phosphate. ATP + Shikimate <=> ADP + Shikimate 3-phosphate (R02412, EC 2.7.1.71). Catalysed by shikimate kinase / 3-dehydroquinate synthase: aroB.
(6) Shikimate 3-phosphate <=> 5-O-(1-Carboxyvinyl)-3-phosphoshikimate. Phosphoenolpyruvate + Shikimate 3-phosphate <=> Orthophosphate + 5-O-(1-Carboxyvinyl)-3-phosphoshikimate (R03460, EC 2.5.1.19). Catalysed by 3-phosphoshikimate 1-carboxyvinyltransferase: aroA (BBPR_0757).
(7) 5-O-(1-Carboxyvinyl)-3-phosphoshikimate <=> Chorismate. 5-O-(1-Carboxyvinyl)-3-phosphoshikimate <=> Chorismate + Orthophosphate (R01714, EC 4.2.3.5). Catalysed by chorismate synthase: aroC (BBPR_0805).

UDP-MurNAc biosynthesis, Fru-6P => UDP-MurNAc (module M00995, partly present)
(1) D-Fructose 6-phosphate <=> D-Glucosamine 6-phosphate. Reaction R00768. No gene is listed for this step.
(2) D-Glucosamine 6-phosphate <=> alpha-D-Glucosamine 1-phosphate. alpha-D-Glucosamine 1-phosphate <=> D-Glucosamine 6-phosphate (R02060, EC 5.4.2.10). Catalysed by phosphoglucosamine mutase: mrsA (BBPR_0441).
(3) alpha-D-Glucosamine 1-phosphate <=> N-Acetyl-alpha-D-glucosamine 1-phosphate. Acetyl-CoA + alpha-D-Glucosamine 1-phosphate <=> CoA + N-Acetyl-alpha-D-glucosamine 1-phosphate (R05332, EC 2.3.1.157). Catalysed by bifunctional UDP-N-acetylglucosamine pyrophosphorylase / glucosamine-1-phosphate N-acetyltransferase: glmU (BBPR_1125).
(4) N-Acetyl-alpha-D-glucosamine 1-phosphate <=> UDP-N-acetyl-alpha-D-glucosamine. UTP + N-Acetyl-alpha-D-glucosamine 1-phosphate <=> Diphosphate + UDP-N-acetyl-alpha-D-glucosamine (R00416, EC 2.7.7.23). Catalysed by bifunctional UDP-N-acetylglucosamine pyrophosphorylase / glucosamine-1-phosphate N-acetyltransferase: glmU.
(5) UDP-N-acetyl-alpha-D-glucosamine <=> UDP-N-acetyl-3-(1-carboxyvinyl)-D-glucosamine. Phosphoenolpyruvate + UDP-N-acetyl-alpha-D-glucosamine <=> UDP-N-acetyl-3-(1-carboxyvinyl)-D-glucosamine + Orthophosphate (R00660, EC 2.5.1.7). Catalysed by UDP-N-acetylglucosamine 1-carboxyvinyltransferase: murA (BBPR_0217).
(6) UDP-N-acetyl-3-(1-carboxyvinyl)-D-glucosamine <=> UDP-N-acetylmuramate. UDP-N-acetylmuramate + NAD+ <=> UDP-N-acetyl-3-(1-carboxyvinyl)-D-glucosamine + NADH + H+ (R03191, EC 1.3.1.98). Catalysed by UDP-N-acetylmuramate dehydrogenase: murB (BBPR_1578). Alternatively: UDP-N-acetylmuramate + NADP+ <=> UDP-N-acetyl-3-(1-carboxyvinyl)-D-glucosamine + NADPH + H+ (R03192, EC 1.3.1.98). Catalysed by UDP-N-acetylmuramate dehydrogenase: murB.

Deoxyribonucleotide biosynthesis, ADP/GDP/CDP/UDP => dATP/dGTP/dCTP/dUTP (module M00053, partly present)
(1) ADP <=> dADP. dADP + Thioredoxin disulfide + H2O <=> Thioredoxin + ADP (R02017, EC 1.17.4.1). Catalysed by ribonucleoside-diphosphate reductase alpha chain: nrdE (BBPR_1624); ribonucleoside-diphosphate reductase beta chain: nrdF (BBPR_1625).
(2) dADP <=> dATP. Reaction R01137. No gene is listed for this step.
(3) New starting compound: GDP <=> dGDP. dGDP + Thioredoxin disulfide + H2O <=> GDP + Thioredoxin (R02019, EC 1.17.4.1). Catalysed by ribonucleoside-diphosphate reductase alpha chain: nrdE; ribonucleoside-diphosphate reductase beta chain: nrdF.
(4) dGDP <=> dGTP. Reaction R01857. No gene is listed for this step.
(5) New starting compound: CDP <=> dCDP. dCDP + Thioredoxin disulfide + H2O <=> Thioredoxin + CDP (R02024, EC 1.17.4.1). Catalysed by ribonucleoside-diphosphate reductase alpha chain: nrdE; ribonucleoside-diphosphate reductase beta chain: nrdF.
(6) dCDP <=> dCTP. Reaction R02326. No gene is listed for this step.
(7) New starting compound: UDP <=> dUDP. dUDP + Thioredoxin disulfide + H2O <=> Thioredoxin + UDP (R02018, EC 1.17.4.1). Catalysed by ribonucleoside-diphosphate reductase alpha chain: nrdE; ribonucleoside-diphosphate reductase beta chain: nrdF.
(8) dUDP <=> dUTP. Reaction R02331. No gene is listed for this step.

Fatty acid biosynthesis, initiation (module M00082, partly present)
(1) Acetyl-CoA <=> Malonyl-CoA. ATP + Acetyl-CoA + HCO3- <=> ADP + Orthophosphate + Malonyl-CoA (R00742, EC 6.4.1.2). Catalysed by acetyl-CoA/propionyl-CoA/long-chain acyl-CoA carboxylase, biotin carboxylase, biotin carboxyl carrier protein: accC (BBPR_1640).
(2) Malonyl-CoA <=> Malonyl-[acyl-carrier protein]. Malonyl-CoA + Acyl-carrier protein <=> CoA + Malonyl-[acyl-carrier protein] (R01626, EC 2.3.1.-). Catalysed by fatty acid synthase, bacteria type: fas.
(3) From the substrate of step 1: Acetyl-CoA <=> Acetyl-[acyl-carrier protein]. Acetyl-CoA + Acyl-carrier protein <=> CoA + Acetyl-[acyl-carrier protein] (R01624, EC 2.3.1.-). Catalysed by fatty acid synthase, bacteria type: fas.
(4) Acetyl-[acyl-carrier protein] + Malonyl-[acyl-carrier protein] <=> Acetoacetyl-[acp]. Reaction R04355 (fas), as in step 1 of module M00083.

Pyrimidine deoxyribonucleotide biosynthesis, UDP => dTTP (module M00938, partly present)
(1) UDP <=> dUDP. Reaction R02018 (nrdE, nrdF), as in step 7 of module M00053.
(2) dUDP <=> dUTP. Reaction R02331. No gene is listed for this step.
(3) dUTP <=> dUMP. dUTP + H2O <=> dUMP + Diphosphate (R02100, EC 3.6.1.23). Catalysed by dUTP diphosphatase: dut (BBPR_1248).
(4) dUMP <=> dTMP. dUMP + 5,10-Methylenetetrahydrofolate <=> Dihydrofolate + dTMP (R02101, EC 2.1.1.45). Catalysed by thymidylate synthase: thyA (BBPR_1477).
(5) dTMP <=> dTDP. ATP + dTMP <=> ADP + dTDP (R02094, EC 2.7.4.9). Catalysed by dTMP kinase: tmk (BBPR_1736).
(6) dTDP <=> dTTP. Reaction R02093. No gene is listed for this step.

Adenine ribonucleotide degradation, AMP => Urate (module M00958, partly present)
(1) AMP <=> IMP. Reaction R00181. No gene is listed for this step.
(2) IMP <=> Inosine. IMP + H2O <=> Inosine + Orthophosphate (R01126, EC 3.1.3.5). Catalysed by 5'-nucleotidase: BBPR_1505.
(3) From the substrate of step 1: AMP <=> Adenosine. AMP + H2O <=> Adenosine + Orthophosphate (R00183, EC 3.1.3.5). Catalysed by 5'-nucleotidase: BBPR_1505.
(4) Adenosine <=> Inosine. Adenosine + H2O <=> Inosine + Ammonia (R01560, EC 3.5.4.4). Catalysed by purine-nucleoside/S-methyl-5'-thioadenosine phosphorylase / adenosine deaminase: BBPR_1617.
(5) Inosine <=> Hypoxanthine. Inosine + Orthophosphate <=> Hypoxanthine + alpha-D-Ribose 1-phosphate (R01863, EC 2.4.2.1). Catalysed by purine-nucleoside/S-methyl-5'-thioadenosine phosphorylase / adenosine deaminase: BBPR_1617.
(6) Hypoxanthine <=> Xanthine. Reaction R01768 or R01769. No gene is listed for this step.
(7) Xanthine <=> Urate. Reaction R02103 or R02107. No gene is listed for this step.

Phenylalanine biosynthesis, chorismate => phenylpyruvate => phenylalanine (module M00024, partly present)
(1) Chorismate <=> Prephenate (R01715, EC 5.4.99.5). Catalysed by chorismate mutase: tyrA1 (BBPR_1667); chorismate mutase / prephenate dehydratase: pheA (BBPR_0605).
(2) Prephenate <=> Phenylpyruvate. Prephenate <=> Phenylpyruvate + H2O + CO2 (R01373, EC 4.2.1.51). Catalysed by chorismate mutase / prephenate dehydratase: pheA.
(3) Phenylpyruvate <=> L-Phenylalanine. L-Phenylalanine + 2-Oxoglutarate <=> Phenylpyruvate + L-Glutamate (R00694, EC 2.6.1.1, 2.6.1.9). Catalysed by aspartate aminotransferase: aspC (BBPR_0257); histidinol-phosphate aminotransferase: hisC; aspartate aminotransferase: BBPR_0291.

Tyrosine biosynthesis, chorismate => HPP => tyrosine (module M00025, partly present)
(1) Chorismate <=> Prephenate. Reaction R01715 (tyrA1, pheA), as in step 1 of module M00024.
(2) Prephenate <=> 3-(4-Hydroxyphenyl)pyruvate. Prephenate + NAD+ <=> 3-(4-Hydroxyphenyl)pyruvate + CO2 + NADH + H+ (R01728, EC 1.3.1.12). Catalysed by prephenate dehydrogenase: tyrA (BBPR_0606).
(3) 3-(4-Hydroxyphenyl)pyruvate <=> L-Tyrosine. L-Tyrosine + 2-Oxoglutarate <=> 3-(4-Hydroxyphenyl)pyruvate + L-Glutamate (R00734, EC 2.6.1.1, 2.6.1.9). Catalysed by aspartate aminotransferase: aspC; histidinol-phosphate aminotransferase: hisC; aspartate aminotransferase: BBPR_0291.

C10-C20 isoprenoid biosynthesis, bacteria (module M00364, partly present)
(1) Dimethylallyl diphosphate + Isopentenyl diphosphate <=> Geranyl diphosphate. Dimethylallyl diphosphate + Isopentenyl diphosphate <=> Diphosphate + Geranyl diphosphate (R01658, EC 2.5.1.1). Catalysed by geranylgeranyl diphosphate synthase, type I: idsA (BBPR_1261).
(2) Geranyl diphosphate + Isopentenyl diphosphate <=> trans,trans-Farnesyl diphosphate. Geranyl diphosphate + Isopentenyl diphosphate <=> Diphosphate + trans,trans-Farnesyl diphosphate (R02003, EC 2.5.1.10). Catalysed by geranylgeranyl diphosphate synthase, type I: idsA.
(3) trans,trans-Farnesyl diphosphate + Isopentenyl diphosphate <=> Geranylgeranyl diphosphate. trans,trans-Farnesyl diphosphate + Isopentenyl diphosphate <=> Diphosphate + Geranylgeranyl diphosphate (R02061, EC 2.5.1.29). Catalysed by geranylgeranyl diphosphate synthase, type I: idsA.

Methionine degradation (module M00035, partly present)
(1) L-Methionine <=> S-Adenosyl-L-methionine. Orthophosphate + Diphosphate + S-Adenosyl-L-methionine <=> ATP + L-Methionine + H2O (R00177, EC 2.5.1.6). Catalysed by S-adenosylmethionine synthetase: metK (BBPR_0625).
(2) S-Adenosyl-L-methionine <=> S-Adenosyl-L-homocysteine. S-Adenosyl-L-methionine + DNA cytosine <=> S-Adenosyl-L-homocysteine + 5-Methylcytosine in DNA (R04858, EC 2.1.1.37). Catalysed by DNA (cytosine-5)-methyltransferase 1: dcm (BBPR_0968).
(3) S-Adenosyl-L-homocysteine <=> L-Homocysteine. Reaction R00192. No gene is listed for this step.
(4) L-Serine + L-Homocysteine <=> L-Cystathionine. L-Serine + L-Homocysteine <=> L-Cystathionine + H2O (R01290, EC 4.2.1.22). Catalysed by cystathionine beta-synthase: cysK (BBPR_1344).

Adenine ribonucleotide biosynthesis, IMP => ADP,ATP (module M00049, partly present)
(1) IMP <=> N6-(1,2-Dicarboxyethyl)-AMP. GTP + IMP + L-Aspartate <=> GDP + Orthophosphate + N6-(1,2-Dicarboxyethyl)-AMP (R01135, EC 6.3.4.4). Catalysed by adenylosuccinate synthase: purA (BBPR_0140).
(2) N6-(1,2-Dicarboxyethyl)-AMP <=> AMP. N6-(1,2-Dicarboxyethyl)-AMP <=> Fumarate + AMP (R01083, EC 4.3.2.2). Catalysed by adenylosuccinate lyase: purB.
(3) AMP <=> ADP. ATP + AMP <=> 2 ADP (R00127, EC 2.7.4.3). Catalysed by adenylate kinase: adk (BBPR_1536).
(4) ADP <=> ATP. Reaction R00331. No gene is listed for this step.

Guanine ribonucleotide biosynthesis, IMP => GDP,GTP (module M00050, partly present)
(1) IMP <=> Xanthosine 5'-phosphate. IMP + NAD+ + H2O <=> Xanthosine 5'-phosphate + NADH + H+ (R01130, EC 1.1.1.205). Catalysed by IMP dehydrogenase: BBPR_1072, guaB (BBPR_1391).
(2) Xanthosine 5'-phosphate <=> GMP. ATP + Xanthosine 5'-phosphate + Ammonia <=> AMP + Diphosphate + GMP (R01230, EC 6.3.5.2). Catalysed by GMP synthase (glutamine-hydrolysing): guaA (BBPR_0339), guaA (BBPR_0767). Alternatively: ATP + Xanthosine 5'-phosphate + L-Glutamine + H2O <=> AMP + Diphosphate + GMP + L-Glutamate (R01231, EC 6.3.5.2). Catalysed by GMP synthase (glutamine-hydrolysing): guaA.
(3) GMP <=> GDP. Reaction R00332. No gene is listed for this step.
(4) GDP <=> GTP. Reaction R00330. No gene is listed for this step.

Pyrimidine ribonucleotide biosynthesis, UMP => UDP/UTP,CDP/CTP (module M00052, partly present)
(1) UMP <=> UDP. ATP + UMP <=> ADP + UDP (R00158, EC 2.7.4.22). Catalysed by uridylate kinase: pyrH (BBPR_1065).
(2) UDP <=> UTP. Reaction R00156. No gene is listed for this step.
(3) UTP <=> CTP. ATP + UTP + Ammonia <=> ADP + Orthophosphate + CTP (R00571, EC 6.3.4.2). Catalysed by CTP synthase: pyrG (BBPR_0811). Alternatively: ATP + UTP + L-Glutamine + H2O <=> ADP + Orthophosphate + CTP + L-Glutamate (R00573, EC 6.3.4.2). Catalysed by CTP synthase: pyrG.
(4) CTP <=> CDP. Reaction R00570. No gene is listed for this step.

C1-unit interconversion, prokaryotes (module M00140, partly present)
(1) Tetrahydrofolate <=> 5,10-Methylenetetrahydrofolate. Reaction R00945. No gene is listed for this step.
(2) 5,10-Methylenetetrahydrofolate <=> 5,10-Methenyltetrahydrofolate. 5,10-Methylenetetrahydrofolate + NADP+ <=> 5,10-Methenyltetrahydrofolate + NADPH (R01220, EC 1.5.1.5). Catalysed by methylenetetrahydrofolate dehydrogenase (NADP+) / methenyltetrahydrofolate cyclohydrolase: folD (BBPR_0741).
(3) 5,10-Methenyltetrahydrofolate <=> 10-Formyltetrahydrofolate. 5,10-Methenyltetrahydrofolate + H2O <=> 10-Formyltetrahydrofolate + H+ (R01655, EC 3.5.4.9). Catalysed by methylenetetrahydrofolate dehydrogenase (NADP+) / methenyltetrahydrofolate cyclohydrolase: folD.
(4) 10-Formyltetrahydrofolate <=> Tetrahydrofolate. Tetrahydrofolate + Formate + ATP <=> ADP + Orthophosphate + 10-Formyltetrahydrofolate (R00943, EC 6.3.4.3). Catalysed by formate--tetrahydrofolate ligase: fhs (BBPR_0196).

Coenzyme A biosynthesis, pantothenate => CoA (module M00120, partly present)
(1) Pantothenate <=> D-4'-Phosphopantothenate. ATP + Pantothenate <=> ADP + D-4'-Phosphopantothenate (R03018, EC 2.7.1.33). Catalysed by type III pantothenate kinase: BBPR_1352.
(2) D-4'-Phosphopantothenate <=> (R)-4'-Phosphopantothenoyl-L-cysteine. Reaction R04230 or R04231. No gene is listed for this step.
(3) (R)-4'-Phosphopantothenoyl-L-cysteine <=> Pantetheine 4'-phosphate. Reaction R03269. No gene is listed for this step.
(4) Pantetheine 4'-phosphate <=> Dephospho-CoA. ATP + Pantetheine 4'-phosphate <=> Diphosphate + Dephospho-CoA (R03035, EC 2.7.7.3). Catalysed by pantetheine-phosphate adenylyltransferase: coaD (BBPR_0342).
(5) Dephospho-CoA <=> CoA. ATP + Dephospho-CoA <=> ADP + CoA (R00130, EC 2.7.1.24). Catalysed by dephospho-CoA kinase: coaE (BBPR_0744).

Isoleucine biosynthesis, pyruvate => 2-oxobutanoate (module M00535, partly present)
(1) Pyruvate <=> (R)-2-Methylmalate. Reaction R07399. No gene is listed for this step.
(2) (R)-2-Methylmalate <=> 2-Methylmaleate. (R)-2-Methylmalate <=> 2-Methylmaleate + H2O (R03896, EC 4.2.1.35). Catalysed by 3-isopropylmalate/(R)-2-methylmalate dehydratase large subunit: leuC; 3-isopropylmalate/(R)-2-methylmalate dehydratase small subunit: leuD.
(3) 2-Methylmaleate <=> D-erythro-3-Methylmalate. 2-Methylmaleate + H2O <=> D-erythro-3-Methylmalate (R03898, EC 4.2.1.35). Catalysed by 3-isopropylmalate/(R)-2-methylmalate dehydratase large subunit: leuC; 3-isopropylmalate/(R)-2-methylmalate dehydratase small subunit: leuD.
(4) D-erythro-3-Methylmalate <=> 2-Oxobutanoate. 2-Oxobutanoate + CO2 + NADH + H+ <=> D-erythro-3-Methylmalate + NAD+ (R00994, EC 1.1.1.85). Catalysed by 3-isopropylmalate dehydrogenase: leuB.

Ascorbate degradation, ascorbate => D-xylulose-5P (module M00550, partly present)
(1) Ascorbate <=> L-Ascorbate 6-phosphate. Protein N(pi)-phospho-L-histidine + Ascorbate <=> Protein histidine + L-Ascorbate 6-phosphate (R07671, EC 2.7.1.194). Catalysed by ascorbate PTS system EIIA or EIIAB component: BBPR_0030; ascorbate PTS system EIIB component: BBPR_0031; ascorbate PTS system EIIC component: BBPR_0032.
(2) L-Ascorbate 6-phosphate <=> 3-Dehydro-L-gulonate 6-phosphate. Reaction R07677. No gene is listed for this step.
(3) 3-Dehydro-L-gulonate 6-phosphate <=> L-Xylulose 5-phosphate. Reaction R07125. No gene is listed for this step.
(4) L-Xylulose 5-phosphate <=> L-Ribulose 5-phosphate. L-Ribulose 5-phosphate <=> L-Xylulose 5-phosphate (R03244, EC 5.1.3.22). Catalysed by L-ribulose-5-phosphate 3-epimerase: ulaE (BBPR_0368).
(5) L-Ribulose 5-phosphate <=> D-Xylulose 5-phosphate (R05850, EC 5.1.3.4). Catalysed by L-ribulose-5-phosphate 4-epimerase: araD (BBPR_0369).

Trehalose biosynthesis, D-glucose-1P => trehalose (module M00565, partly present)
(1) D-Glucose 1-phosphate <=> ADP-glucose. ATP + D-Glucose 1-phosphate <=> Diphosphate + ADP-glucose (R00948, EC 2.7.7.27). Catalysed by glucose-1-phosphate adenylyltransferase: glgC (BBPR_0818).
(2) ADP-glucose <=> Amylose. Reaction R02421. No gene is listed for this step.
(3) Amylose <=> Starch (R02110, EC 2.4.1.18). Catalysed by 1,4-alpha-glucan branching enzyme: glgB (BBPR_0735).
(4) Starch <=> Maltodextrin. Starch + n H2O <=> (n+1) Maltodextrin (R11261, EC 3.2.1.68). Catalysed by isoamylase: glgX (BBPR_0753), glgX2 (BBPR_1565), glgX2 (BBPR_1566).
(5) Maltodextrin <=> 1-alpha-D-[(1->4)-alpha-D-Glucosyl](n-1)-alpha-D-glucopyranoside. Reaction R01824. No gene is listed for this step.
(6) 1-alpha-D-[(1->4)-alpha-D-Glucosyl](n-1)-alpha-D-glucopyranoside <=> alpha,alpha-Trehalose. Reaction R11256. No gene is listed for this step.

Cysteine biosynthesis, methionine => cysteine (module M00609, partly present)
(1) L-Methionine <=> S-Adenosyl-L-methionine. Reaction R00177 (metK), as in step 1 of module M00035.
(2) S-Adenosyl-L-methionine <=> S-Adenosyl-L-homocysteine. Reaction R10404. No gene is listed for this step.
(3) S-Adenosyl-L-homocysteine <=> S-Ribosyl-L-homocysteine. S-Adenosyl-L-homocysteine + H2O <=> S-Ribosyl-L-homocysteine + Adenine (R00194, EC 3.2.2.9). Catalysed by adenosylhomocysteine nucleosidase: pfs (BBPR_1606).
(4) S-Ribosyl-L-homocysteine <=> L-Homocysteine. S-Ribosyl-L-homocysteine <=> (S)-4,5-Dihydroxypentane-2,3-dione + L-Homocysteine (R01291, EC 4.4.1.21). Catalysed by S-ribosylhomocysteine lyase: luxS (BBPR_1341).
